A KEGG organism pathway
Organism: Campylobacter jejuni subsp. jejuni S3 (Prokaryotes > Bacteria > Campylobacterota > Campylobacter)
Projected from a reference pathway through KEGG orthologs, so not all of it need apply to this organism.

Reaction sequence 1
1. L-Glutamate => L-Glutamyl 5-phosphate. ATP + L-Glutamate <=> ADP + L-Glutamyl 5-phosphate (R00239, EC 2.7.2.11). Catalysed by glutamate 5-kinase: proB (CJS3_0096).
2. L-Glutamyl 5-phosphate => L-Glutamate 5-semialdehyde. L-Glutamate 5-semialdehyde + Orthophosphate + NADP+ <=> L-Glutamyl 5-phosphate + NADPH + H+ (R03313, EC 1.2.1.41). Catalysed by glutamate-5-semialdehyde dehydrogenase: proA (CJS3_0548).
3. L-Glutamate 5-semialdehyde <=> (S)-1-Pyrroline-5-carboxylate. L-Glutamate 5-semialdehyde <=> (S)-1-Pyrroline-5-carboxylate + H2O (R03314). Non-enzymatic.
4. (S)-1-Pyrroline-5-carboxylate <=> L-Proline. L-Proline + NADP+ <=> (S)-1-Pyrroline-5-carboxylate + NADPH + H+ (R01251, EC 1.5.1.2). Catalysed by pyrroline-5-carboxylate reductase: proC (CJS3_1123).

Reaction sequence 2
1. L-Proline => (S)-1-Pyrroline-5-carboxylate. L-Proline + Quinone <=> (S)-1-Pyrroline-5-carboxylate + Hydroquinone (R01253, EC 1.5.5.2). Catalysed by RHH-type transcriptional regulator, proline utilization regulon repressor / proline dehydrogenase / delta 1-pyrroline-5-carboxylate dehydrogenase: CJS3_1582.
2. (S)-1-Pyrroline-5-carboxylate <=> L-Glutamate 5-semialdehyde. L-Glutamate 5-semialdehyde <=> (S)-1-Pyrroline-5-carboxylate + H2O (R03314). Non-enzymatic.
3. L-Glutamate 5-semialdehyde => L-Glutamate. L-Glutamate 5-semialdehyde + NADP+ + H2O <=> L-Glutamate + NADPH + H+ (R13148, EC 1.2.1.88). Catalysed by RHH-type transcriptional regulator, proline utilization regulon repressor / proline dehydrogenase / delta 1-pyrroline-5-carboxylate dehydrogenase: CJS3_1582.

Further reactions
- L-Arginine => Agmatine. L-Arginine <=> Agmatine + CO2 (R00566, EC 4.1.1.19). Catalysed by arginine decarboxylase: speA (CJS3_0812).
- (S)-1-Pyrroline-5-carboxylate <=> L-Proline. L-Proline + NAD+ <=> (S)-1-Pyrroline-5-carboxylate + NADH + H+ (R01248, EC 1.5.1.2). Catalysed by pyrroline-5-carboxylate reductase: proC.
- Agmatine => N-Carbamoylputrescine. Agmatine + H2O <=> N-Carbamoylputrescine + Ammonia (R01416, EC 3.5.3.12). Catalysed by agmatine deiminase: CJS3_0991.
- N-Carbamoylputrescine => Putrescine. N-Carbamoylputrescine + H2O <=> Putrescine + CO2 + Ammonia (R01152, EC 3.5.1.53). Catalysed by N-carbamoylputrescine amidase: CJS3_0989.
- Agmatine => N1-[(S)-3-amino-3-carboxypropyl]agmatine. N1-[(S)-3-amino-3-carboxypropyl]agmatine + NADP+ + H2O <=> Agmatine + L-Aspartate 4-semialdehyde + NADPH + H+ (R13291, EC 1.5.1.55). Catalysed by carboxyaminopropylagmatine dehydrogenase: CJS3_0168.
- N1-[(S)-3-amino-3-carboxypropyl]agmatine => N1-(3-Aminopropyl)agmatine. N1-[(S)-3-amino-3-carboxypropyl]agmatine <=> N1-(3-Aminopropyl)agmatine + CO2 (R13284, EC 4.1.1.127). Catalysed by carboxyaminopropylagmatine decarboxylase: CJS3_1595.
- L-Glutamate 5-semialdehyde => L-Glutamate. L-Glutamate 5-semialdehyde + NAD+ + H2O <=> L-Glutamate + NADH + H+ (R00245, EC 1.2.1.88). Catalysed by RHH-type transcriptional regulator, proline utilization regulon repressor / proline dehydrogenase / delta 1-pyrroline-5-carboxylate dehydrogenase: CJS3_1582.
- (S)-1-Pyrroline-5-carboxylate => L-Glutamate. (S)-1-Pyrroline-5-carboxylate + NAD+ + 2 H2O <=> L-Glutamate + NADH + H+ (R00707, EC 1.2.1.88). Catalysed by RHH-type transcriptional regulator, proline utilization regulon repressor / proline dehydrogenase / delta 1-pyrroline-5-carboxylate dehydrogenase: CJS3_1582.
- L-1-Pyrroline-3-hydroxy-5-carboxylate => Hydroxyproline. Hydroxyproline + NAD+ <=> L-1-Pyrroline-3-hydroxy-5-carboxylate + NADH + H+ (R03291, EC 1.5.1.2). Catalysed by pyrroline-5-carboxylate reductase: proC.
- L-1-Pyrroline-3-hydroxy-5-carboxylate => Hydroxyproline. Hydroxyproline + NADP+ <=> L-1-Pyrroline-3-hydroxy-5-carboxylate + NADPH + H+ (R03293, EC 1.5.1.2). Catalysed by pyrroline-5-carboxylate reductase: proC.
- L-4-Hydroxyglutamate semialdehyde => L-erythro-4-Hydroxyglutamate. L-erythro-4-Hydroxyglutamate + NADH + H+ <=> L-4-Hydroxyglutamate semialdehyde + NAD+ + H2O (R05051, EC 1.2.1.88). Catalysed by RHH-type transcriptional regulator, proline utilization regulon repressor / proline dehydrogenase / delta 1-pyrroline-5-carboxylate dehydrogenase: CJS3_1582.
- L-erythro-4-Hydroxyglutamate => (4R)-4-Hydroxy-2-oxoglutarate. L-erythro-4-Hydroxyglutamate + 2-Oxoglutarate <=> (4R)-4-Hydroxy-2-oxoglutarate + L-Glutamate (R05052, EC 2.6.1.1). Catalysed by aspartate aminotransferase: aspC (CJS3_0810).
- L-1-Pyrroline-3-hydroxy-5-carboxylate => L-erythro-4-Hydroxyglutamate. L-1-Pyrroline-3-hydroxy-5-carboxylate + NAD+ + 2 H2O <=> L-erythro-4-Hydroxyglutamate + NADH + H+ (R04444, EC 1.2.1.88). Catalysed by RHH-type transcriptional regulator, proline utilization regulon repressor / proline dehydrogenase / delta 1-pyrroline-5-carboxylate dehydrogenase: CJS3_1582.
- L-1-Pyrroline-3-hydroxy-5-carboxylate => L-erythro-4-Hydroxyglutamate. L-1-Pyrroline-3-hydroxy-5-carboxylate + NADP+ + 2 H2O <=> L-erythro-4-Hydroxyglutamate + NADPH + H+ (R04445, EC 1.2.1.88). Catalysed by RHH-type transcriptional regulator, proline utilization regulon repressor / proline dehydrogenase / delta 1-pyrroline-5-carboxylate dehydrogenase: CJS3_1582.

This pathway is Arginine and proline metabolism - Campylobacter jejuni subsp. jejuni S3.
KEGG pathway cjs00330
Class: Metabolism > Amino acid metabolism

Modules complete in this genome
- Proline biosynthesis, glutamate => proline (M00015)
- Proline degradation, proline => glutamate (M00970)
